Glutathione metabolism in Saccharomyces cerevisiae S288C
Subsystem of model_3HP (SysBioChalmers/workshops), a genome-scale metabolic model of Saccharomyces cerevisiae S288C. It holds 21 reactions and 28 genes.

reaction | equation | compartment | EC | gene rule | PMID
gamma-glutamylcysteine synthetase | ATP + L-cysteine + L-glutamate → ADP + H+ + L-gamma-glutamyl-L-cysteine + phosphate | cytoplasm | 6.3.2.2 | GSH1 [YJL101C] | -
glutathione synthetase | ATP + L-gamma-glutamyl-L-cysteine + L-glycine → ADP + glutathione + H+ + phosphate | cytoplasm | 6.3.2.3 | GSH2 [YOL049W] | -
g-glutamyltransferase | glutathione + L-alanine → L-cysteinylglycine + L-gamma-glutamyl-L-alanine | cytoplasm | 2.3.2.2, 3.4.19.13 | ECM38 [YLR299W] | -
glutathione peridoxase | 2 glutathione + hydrogen peroxide ⇌ glutathione disulfide + 2 H2O | cytoplasm | 1.11.1.15, 1.11.1.9 | URE2 [YNL229C] or GPX2 [YBR244W] or GRX1 [YCL035C] or GRX2 [YDR513W] or HYR1 [YIR037W] or GPX1 [YKL026C] | -
glutathione oxidoreductase | glutathione disulfide + H+ + NADPH → 2 glutathione + NADP(+) | cytoplasm | 1.8.1.7 | (GRX1 [YCL035C] and GLR1 [YPL091W]) or (GRX3 [YDR098C] and GLR1 [YPL091W]) or (GRX2 [YDR513W] and GLR1 [YPL091W]) or (GRX4 [YER174C] and GLR1 [YPL091W]) | -
glucose 6-phosphate dehydrogenase | D-glucose 6-phosphate + NADP(+) → 6-O-phosphono-D-glucono-1,5-lactone + H+ + NADPH | cytoplasm | 1.1.1.49 | ZWF1 [YNL241C] | -
isocitrate dehydrogenase (NADP) | isocitrate + NADP(+) ⇌ 2-oxoglutarate + CO2 + NADPH | cytoplasm | 1.1.1.42 | IDP2 [YLR174W] | -
phosphogluconate dehydrogenase | 6-phospho-D-gluconate + NADP(+) → CO2 + D-ribulose 5-phosphate + NADPH | cytoplasm | 1.1.1.44 | GND2 [YGR256W] or GND1 [YHR183W] | -
glutathione oxidoreductase | glutathione disulfide + H+ + NADPH → 2 glutathione + NADP(+) | mitochondrion | 1.8.1.7 | GRX5 [YPL059W] and GLR1 [YPL091W] | -
isocitrate dehydrogenase | isocitrate + NADP(+) → 2-oxoglutarate + CO2 + NADPH | mitochondrion | 1.1.1.42 | IDP1 [YDL066W] | -
isocitrate dehydrogenase (NADP+), peroxisomal | isocitrate + NADP(+) → 2-oxoglutarate + CO2 + NADPH | peroxisome | 1.1.1.42 | IDP3 [YNL009W] | -
ornithine decarboxylase | H+ + ornithine → CO2 + putrescine | cytoplasm | 4.1.1.17 | SPE1 [YKL184W] | -
spermidine synthase | putrescine + S-adenosylmethioninamine → 5'-S-methyl-5'-thioadenosine + H+ + spermidine | cytoplasm | 2.5.1.16 | SPE3 [YPR069C] | -
spermine synthase | S-adenosylmethioninamine + spermidine → 5'-S-methyl-5'-thioadenosine + H+ + spermine | cytoplasm | 2.5.1.22 | SPE4 [YLR146C] | -
ribonucleotide reductase | ADP + TRX1 → dADP + H2O + TRX1 disulphide | cytoplasm | 1.17.4.1 | RNR1 [YER070W] or RNR4 [YGR180C] or RNR3 [YIL066C] or RNR2 [YJL026W] | -
ribonucleotide reductase | ADP + TRX1 → dADP + H2O + TRX1 disulphide | nucleus | 1.17.4.1 | RNR1 [YER070W] or RNR4 [YGR180C] or RNR3 [YIL066C] or RNR2 [YJL026W] | -
ribonucleotide reductase | CDP + TRX1 → dCDP + H2O + TRX1 disulphide | cytoplasm | 1.17.4.1 | RNR1 [YER070W] or RNR4 [YGR180C] or RNR3 [YIL066C] or RNR2 [YJL026W] | -
ribonucleotide reductase | CDP + TRX1 → dCDP + H2O + TRX1 disulphide | nucleus | 1.17.4.1 | RNR1 [YER070W] or RNR4 [YGR180C] or RNR3 [YIL066C] or RNR2 [YJL026W] | -
ribonucleotide reductase | GDP + TRX1 → dGDP + H2O + TRX1 disulphide | cytoplasm | 1.17.4.1 | RNR1 [YER070W] or RNR4 [YGR180C] or RNR3 [YIL066C] or RNR2 [YJL026W] | -
ribonucleotide reductase | GDP + TRX1 → dGDP + H2O + TRX1 disulphide | nucleus | 1.17.4.1 | RNR1 [YER070W] or RNR4 [YGR180C] or RNR3 [YIL066C] or RNR2 [YJL026W] | -
thioredoxin reductase (NADPH) | H+ + NADPH + TRX1 disulphide → NADP(+) + TRX1 | mitochondrion | 1.8.1.7, 1.8.1.9 | (TRX3 [YCR083W] and TRR2 [YHR106W]) or (TRX3 [YCR083W] and GLR1 [YPL091W]) | -

Genes: ECM38, GSH1, ZWF1, GRX1, GLR1, GRX3, GRX2, GRX4, GRX5, URE2, GPX2, HYR1, GPX1, GSH2, IDP2, IDP3, SPE1, GND2, GND1, RNR1, RNR4, RNR3, RNR2, SPE3, SPE4, TRX3, TRR2, IDP1